Nitrogen metabolism - Microcystis sp. BLCC-F210
KEGG pathway mibl00910
Organism: Microcystis sp. BLCC-F210 (Prokaryotes > Bacteria > Cyanobacteriota > Microcystis)
Derived from the reference map by orthology, which does not show that the pathway is active here.
Only part of this genome's gene assignments is listed here.
Class: Metabolism > Energy metabolism

[Reactions]
  L-Glutamine => L-Glutamate. 2 L-Glutamate + 2 Oxidized ferredoxin <=> L-Glutamine + 2-Oxoglutarate + 2 Reduced ferredoxin + 2 H+ (R00021, EC 1.4.7.1). Catalysed by glutamate synthase (ferredoxin): gltB (ACE3JL_14145), gltB (ACE3JL_15385).
  L-Glutamate <=> Ammonia. L-Glutamate + NADP+ + H2O <=> 2-Oxoglutarate + Ammonia + NADPH + H+ (R00248, EC 1.4.1.13). Catalysed by glutamate synthase (NADPH) small chain: ACE3JL_01900.
  L-Glutamine => L-Glutamate. 2 L-Glutamate + NADP+ <=> L-Glutamine + 2-Oxoglutarate + NADPH + H+ (R00114, EC 1.4.1.13). Catalysed by glutamate synthase (NADPH) small chain: ACE3JL_01900.
  HCO3- + Cyanate => Carbamate. Cyanate + H+ + HCO3- <=> CO2 + Carbamate (R03546, EC 4.2.1.104). Catalysed by cyanate lyase: cynS (ACE3JL_07400).
  Hydroxylamine => Ammonia. Ammonia + NAD+ + H2O <=> Hydroxylamine + NADH + H+ (R00143, EC 1.7.99.1). Catalysed by hydroxylamine reductase: hcp (ACE3JL_16100).

[Other genes on the map]
  ntrB (ACE3JL_14755): nitrate/nitrite transport system permease protein [K15577]
